One subsystem of Path2Models BMID000000141561, a genome-scale metabolic model of Lactobacillus reuteri (strain ATCC 55730 / SD2112): 5 reactions and 7 genes.
The model assigns no subsystems; reactions are grouped by the KEGG pathway of their KEGG reaction, so a group may be only a fragment of its pathway. Arrows are two-way because the pipeline did not curate directions.

1. Acetyl-CoA:acetyl-CoA C-acetyltransferase, EC 2.3.1.16, 2.3.1.9
   CoA + acetoacetyl-CoA(4-) <=> 2 acetyl-CoA(4-)  (intracellular)
   Genes: HMPREF0538_21197

2. acetaldehyde:NAD+ oxidoreductase (CoA-acetylating), EC 1.2.1.10
   H(+) + NADH(2-) + acetyl-CoA(4-) <=> CoA + acetaldehyde + NAD(+)  (intracellular)
   Genes: HMPREF0538_21527 or MetaCyc_GH1M_1595_MONOMER

3. (S)-3-Hydroxybutanoyl-CoA:NADP+ oxidoreductase, EC 1.1.1.157, 1.1.1.35
   H(+) + acetoacetyl-CoA(4-) + NADPH <=> (S)-3-hydroxybutanoyl-CoA(4-) + NADP(+)  (intracellular)
   Genes: HMPREF0538_21246

4. R02601, EC 4.2.1.-, 4.2.1.80
   H2O + 2-Hydroxy-2,4-pentadienoate <=> 4-hydroxy-2-oxopentanoate  (intracellular)
   Genes: MetaCyc_GH1M_1158_MONOMER or MetaCyc_GH1M_1494_MONOMER

5. R03966, EC 5.3.2.-, 5.3.2.6
   (3E)-2-oxohex-3-enedioate <=> (3E)-2-oxohex-3-enedioate  (intracellular)
   Genes: HMPREF0538_20121

Genes: HMPREF0538_21197, HMPREF0538_21246, HMPREF0538_20121, HMPREF0538_21527, MetaCyc_GH1M_1595_MONOMER, MetaCyc_GH1M_1158_MONOMER, MetaCyc_GH1M_1494_MONOMER

Subsystem: Benzoate degradation